Flavonoid biosynthesis in Arabidopsis thaliana
Subsystem of iRS1597 (DanniD3/REI601M_lokaverkefni), a genome-scale metabolic model of Arabidopsis thaliana. It holds 35 reactions and 16 genes.
The model file names no subsystems; reactions are grouped by the subsystem or pathway that their identifiers have in BiGG, VMH, KEGG or MetaCyc, so a group may be only a fragment of its pathway.

1. flavonoid,NADPH:oxygen oxidoreductase (3'-hydroxylating)
   H+ + Oxygen + NADPH + Apigenin -> H2O + NADP+ + Luteolin  (cytoplasm)
   Genes: TT7 [AT5G07990]

2. flavan-3-ol:NADP+ oxidoreductase
   4 H+ + NADPH + Pelargonidin -> NADP+ + (-)-Epiafzelechin  (cytoplasm)
   Genes: BAN [AT1G61720]

3. flavanone lyase (decyclizing)
   Butein -> Butin  (cytoplasm)
   Genes: TT5 [AT3G55120] or AT5G66220

4. flavonoid,NADPH:oxygen oxidoreductase (3'-hydroxylating)
   H2O + NADP+ + Butin -> H+ + Oxygen + NADPH + Liquiritigenin  (cytoplasm)
   Genes: TT7 [AT5G07990]

5. flavanone lyase (decyclizing)
   Liquiritigenin <-> Isoliquiritigenin  (cytoplasm)
   Genes: TT5 [AT3G55120] or AT5G66220

6. flavanone,2-oxoglutarate:oxygen oxidoreductase (3-hydroxylating)
   2-Oxoglutarate + Oxygen + Liquiritigenin -> CO2 + Succinate + Garbanzol  (cytoplasm)
   Genes: F3H [AT3G51240]

7. leucocyanidin,2-oxoglutarate:oxygen oxidoreductase
   H2O + 3 H+ + CO2 + Succinate + Pelargonidin -> 2-Oxoglutarate + Oxygen + cis-3,4-Leucopelargonidin  (cytoplasm)
   Genes: AT4G22870 or LDOX [AT4G22880]

8. leucocyanidin,2-oxoglutarate:oxygen oxidoreductase
   2-Oxoglutarate + Oxygen + Leucocyanidin -> H2O + 3 H+ + CO2 + Succinate + Cyanidin  (cytoplasm)
   Genes: AT4G22870 or LDOX [AT4G22880]

9. dihydroflavonol,2-oxoglutarate:oxygen oxidoreductase
   H2O + H+ + CO2 + Succinate + Myricetin -> 2-Oxoglutarate + Oxygen + Dihydromyricetin  (cytoplasm)
   Genes: FLS1 [AT5G08640] and FLS3 [AT5G63590]

10. flavanone,2-oxoglutarate:oxygen oxidoreductase (3-hydroxylating)
   2-Oxoglutarate + Oxygen + Eriodictyol -> CO2 + Succinate + Taxifolin  (cytoplasm)
   Genes: F3H [AT3G51240]

11. leucocyanidin:NADP+ 4-oxidoreductase
   H+ + NADPH + Taxifolin -> NADP+ + Leucocyanidin  (cytoplasm)
   Genes: DFR [AT5G42800]

12. leucocyanidin,2-oxoglutarate:oxygen oxidoreductase
   2-Oxoglutarate + Oxygen + Leucocyanidin -> H2O + CO2 + Succinate + Taxifolin  (cytoplasm)
   Genes: AT4G22870 or LDOX [AT4G22880]

13. flavanone,2-oxoglutarate:oxygen oxidoreductase (3-hydroxylating)
   2-Oxoglutarate + Oxygen + Pentahydroxyflavanone -> CO2 + Succinate + Dihydromyricetin  (cytoplasm)
   Genes: F3H [AT3G51240]

14. leucodelphinidin:NADP+ 4-oxidoreductase
   H+ + NADPH + Dihydromyricetin -> NADP+ + Leucodelphinidin  (cytoplasm)
   Genes: DFR [AT5G42800]

15. leucocyanidin,2-oxoglutarate:oxygen oxidoreductase
   28 2-Oxoglutarate + 28 Oxygen + 32 Leucodelphinidin -> 28 H2O + 80 H+ + 28 CO2 + 43 Succinate + 28 Delphinidin  (cytoplasm)
   Genes: AT4G22870 or LDOX [AT4G22880]

16. flavan-3-ol:NADP+ oxidoreductase
   4 H+ + NADPH + Delphinidin -> NADP+ + (-)-Epigallocatechin  (cytoplasm)
   Genes: BAN [AT1G61720]

17. leucocyanidin,2-oxoglutarate:oxygen oxidoreductase
   2-Oxoglutarate + Oxygen + cis-3,4-Leucopelargonidin -> H2O + CO2 + Succinate + Dihydrokaempferol  (cytoplasm)
   Genes: AT4G22870 or LDOX [AT4G22880]

18. cis-3,4-leucopelargonidin:NADP+ 4-oxidoreductase
   H+ + NADPH + Dihydrokaempferol -> NADP+ + cis-3,4-Leucopelargonidin  (cytoplasm)
   Genes: DFR [AT5G42800]

19. flavanone,2-oxoglutarate:oxygen oxidoreductase (3-hydroxylating)
   2-Oxoglutarate + Oxygen + Pinocembrin -> CO2 + Succinate + Pinobanksin  (cytoplasm)
   Genes: F3H [AT3G51240]

20. dihydroflavonol,2-oxoglutarate:oxygen oxidoreductase
   2-Oxoglutarate + Oxygen + Pinobanksin -> H2O + CO2 + Succinate + Galangin  (cytoplasm)
   Genes: FLS1 [AT5G08640] and FLS3 [AT5G63590]

21. flavanone,2-oxoglutarate:oxygen oxidoreductase (3-hydroxylating)
   2-Oxoglutarate + Oxygen + Butin -> CO2 + Succinate + Fustin  (cytoplasm)
   Genes: F3H [AT3G51240]

22. 5-deoxyleucocyanidin:NADP+ 4-oxidoreductase
   H+ + NADPH + Fustin -> NADP+ + Fisetinidol-4beta-ol  (cytoplasm)
   Genes: DFR [AT5G42800]

23. flavonoid,NADPH:oxygen oxidoreductase (3'-hydroxylating)
   H2O + NADP+ + Fustin -> H+ + Oxygen + NADPH + Garbanzol  (cytoplasm)
   Genes: TT7 [AT5G07990]

24. 5-deoxyleucopelargonidin:NADP+ 4-oxidoreductase
   H+ + NADPH + Garbanzol -> NADP+ + 5-Deoxyleucopelargonidin  (cytoplasm)
   Genes: DFR [AT5G42800]

25. flavan-3-ol:NADP+ oxidoreductase
   4 H+ + NADPH + Cyanidin -> NADP+ + (-)-Epicatechin  (cytoplasm)
   Genes: BAN [AT1G61720]

26. Malonyl-CoA:4-Coumaroyl-CoA malonyltransferase(cyclizing)
   59 H+ + 27 p-Coumaroyl-CoA + 31 Malonyl-CoA -> 58 CoA + 21 CO2 + 21 Naringenin chalcone  (cytoplasm)
   Genes: LAP6 [AT1G02050] or TT4 [AT5G13930]

27. flavanone lyase (decyclizing)
   Naringenin chalcone -> Naringenin  (cytoplasm)
   Genes: TT5 [AT3G55120] or AT5G66220

28. flavonoid,NADPH:oxygen oxidoreductase (3'-hydroxylating);
   H+ + Oxygen + NADPH + Naringenin -> H2O + NADP+ + Eriodictyol  (cytoplasm)

29. (2S)-flavan-4-ol:NADP+ 4-oxidoreductase;
   H+ + NADPH + Eriodictyol -> NADP+ + Luteoforol  (cytoplasm)

30. (2S)-flavan-4-ol:NADP+ 4-oxidoreductase;
   H+ + NADPH + Naringenin -> NADP+ + Apiforol  (cytoplasm)

31. malonyl-CoA:4-coumaroyl-CoA malonyltransferase (cyclizing, reducing)
   80 H+ + 21 NADPH + 27 p-Coumaroyl-CoA + 31 Malonyl-CoA -> 21 H2O + 58 CoA + 21 CO2 + 21 NADP+ + 21 Isoliquiritigenin  (cytoplasm)
   Genes: AT1G74470 or AT1G75280 or CER10 [AT3G55360] or PRR2 [AT4G13660]

32. malonyl-CoA:cinnamoyl-CoA malonyltransferase (cyclizing)
   35 H+ + 19 Malonyl-CoA + 15 Cinnamoyl-CoA -> 34 CoA + 12 CO2 + 12 Pinocembrin chalcone  (cytoplasm)
   Genes: LAP6 [AT1G02050] or TT4 [AT5G13930]

33. flavanone lyase (decyclizing)
   Pinocembrin chalcone -> Pinocembrin  (cytoplasm)
   Genes: TT5 [AT3G55120] or AT5G66220

34. malonyl-CoA:caffeoyl-CoA malonyltransferase (cyclizing)
   8 H+ + 4 Malonyl-CoA + 4 Caffeoyl-CoA -> 8 CoA + 3 CO2 + 3 Eriodictyol chalcone  (cytoplasm)
   Genes: LAP6 [AT1G02050] or TT4 [AT5G13930]

35. malonyl-CoA:feruloyl-CoA malonyltransferase (cyclizing)
   49 H+ + 29 Malonyl-CoA + 27 Feruloyl-CoA -> 56 CoA + 21 CO2 + 21 Homoeriodictyol chalcone  (cytoplasm)
   Genes: LAP6 [AT1G02050] or TT4 [AT5G13930]